Reactions with no subsystem in an organism or community that the file does not name (part 2 of 2)
Subsystem of workspaceWorkingMsiModel25Aug (franciscozorrilla/Chalmers-iGEM2018), a genome-scale metabolic model of an organism or community that the file does not name. It holds 358 reactions.

- dUTP + H2O => dUDP + Phosphate in the system. nucleoside triphosphatase dUTP, no gene assigned.
- ADP + dCTP => ATP + dCDP in the system. nucleoside diphosphate kinase ATP dCDP, no gene assigned.
- ADP + dCDP => ATP + dCMP in the system. cytidylate kinase dCMP, no gene assigned.
- dCTP + H2O => dCDP + Phosphate in the system. nucleoside triphosphatase dCTP, no gene assigned.
- NADPH + Oxidized thioredoxin => NADP+ + Reduced thioredoxin in the system. thioredoxin reductase NADPH, no gene assigned.
- ATP + Reduced thioredoxin => dATP + H2O + Oxidized thioredoxin in the system. ribonucleoside triphosphate reductase ATP, no gene assigned.
- ADP + dATP => ATP + dADP in the system. nucleoside diphosphate kinase ATP dADP, no gene assigned.
- dATP + H2O => dADP + Phosphate in the system. nucleoside triphosphatase dATP, no gene assigned.
- GTP + Reduced thioredoxin => dGTP + H2O + Oxidized thioredoxin in the system. ribonucleoside triphosphate reductase GTP, no gene assigned.
- ADP + dGTP => ATP + dGDP in the system. nucleoside diphosphate kinase ATP dGDP, no gene assigned.
- dGTP + H2O => dGDP + Phosphate in the system. nucleoside triphosphatase dGTP, no gene assigned.
- Reduced thioredoxin + UTP => dUTP + H2O + Oxidized thioredoxin in the system. ribonucleoside triphosphate reductase UTP, no gene assigned.
- 2 ATP + Cobyrinate + 2 L-Glutamine + H2O => 2 ADP + Cob(II)yrinate a,c diamide + 2 L-Glutamate + Diphosphate in the system. Cob II yrinate a c diamide synthase glutamine hydrolysing, no gene assigned.
- D-Fructose 6-phosphate + L-Glutamine => D-Glucosamine 6-phosphate + L-Glutamate in the system. glutamine fructose 6 phosphate transaminase, no gene assigned.
- L-Glutamine + H2O + 5-Phospho-alpha-D-ribose 1-diphosphate => L-Glutamate + Diphosphate + 5-Phospho-beta-D-ribosylamine in the system. glutamine phosphoribosyldiphosphate amidotransferase, no gene assigned.
- ATP + Glycine + 5-Phospho-beta-D-ribosylamine => ADP + N1-(5-Phospho-D-ribosyl)glycinamide + Phosphate in the system. phosphoribosylglycinamide_synthase, no gene assigned.
- ATP + L-Glutamine + H2O + Xanthosine 5'-phosphate => AMP + L-Glutamate + GMP + Diphosphate in the system. GMP_synthase, no gene assigned.
- L-Glutamine + 5-[(5-phospho-1-deoxyribulos-1-ylamino)methylideneamino]-1-(5-phosphoribosyl)imidazole-4-carboxamide => 5-Amino-1-(5-Phospho-D-ribosyl)imidazole-4-carboxamide + D-erythro-1-(Imidazol-4-yl)glycerol 3-phosphate + L-Glutamate in the system. Imidazole glycerol 3 phosphate synthase, no gene assigned.
- D-erythro-1-(Imidazol-4-yl)glycerol 3-phosphate => H2O + 3-(Imidazol-4-yl)-2-oxopropyl phosphate in the system. imidazoleglycerol phosphate dehydratase, no gene assigned.
- ATP + Deamino-NAD+ + L-Glutamine + H2O => AMP + L-Glutamate + NAD+ + Diphosphate in the system. NAD synthase glutamine hydrolysing, no gene assigned.
- Acetyl-CoA + 2-Oxoglutarate + H2O => CoA + 2-Hydroxybutane-1,2,4-tricarboxylate in the system. homocitrate_synthase, no gene assigned.
- 2-Oxoglutarate + CO2 + NADPH => Isocitrate + NADP+ in the system. isocitrate dehydrogenase NADP, no gene assigned.
- 2-Oxoglutarate + L-Isoleucine => (S)-3-Methyl-2-oxopentanoate + L-Glutamate in the system. isoleucine_transaminase, no gene assigned.
- 2-Oxoglutarate + L-Leucine => 4-Methyl-2-oxopentanoate + L-Glutamate in the system. leucine_transaminase, no gene assigned.
- 2-Oxoglutarate + L-Phenylalanine => L-Glutamate + Phenylpyruvate in the system. phenylalanine_transaminase, no gene assigned.
- 2-Oxoglutarate + L-Tryptophan => L-Glutamate + Indolepyruvate in the system. tryptophan_transaminase, no gene assigned.
- 2-Oxoglutarate + L-Tyrosine => 3-(4-Hydroxyphenyl)pyruvate + L-Glutamate in the system. tyrosine_transaminase, no gene assigned.
- 3-(4-Hydroxyphenyl)pyruvate + 4-(1-D-Ribitylamino)-5-aminouracil + H2O + 2 NADP+ => 7,8-didemethyl-8-hydroxy-5-deazariboflavin + 2 NADPH + Ammonium + Oxalate in the system. 7 8 didemethyl 8 hydroxy 5 deazariboflavin synthetase, no gene assigned.
- 7,8-didemethyl-8-hydroxy-5-deazariboflavin + lactyl-(2)-diphospho-(5')-guanosine => coenzyme ferredoxin 420-0 + GMP in the system. LPPG Fo 2 phospho L lactate transferase, no gene assigned.
- 2-Oxoglutarate + L-Valine => 3-Methyl-2-oxobutanoate + L-Glutamate in the system. valine_transaminase, no gene assigned.
- H2O + L-Histidinol phosphate => L-Histidinol + Phosphate in the system. histidinol_phosphatase, no gene assigned.
- H2O + L-Histidinol + 2 NAD+ => L-Histidine + 2 NADH in the system. histidinol_dehydrogenase, no gene assigned.
- ATP + L-Histidine + tRNA(His) => AMP + L-Histidyl-tRNA(His) + Diphosphate in the system. Histidyl tRNA synthetase, no gene assigned.
- coenzyme m + N5-methyl-tetrahydrosarcinapterin => tetrahydrosarcinapterin + methylcoenzyme m in the system. Methyl H4SPT coenzyme M methyltransferase, no gene assigned.
- coenzyme b + methylcoenzyme m => Methane + heterodisulfide in the system. Methyl coenzyme M reductase, no gene assigned.
- heterodisulfide + methanophenazine (reduced) => coenzyme b + coenzyme m + methanophenazine (oxidized) in the system. Heterodisulphide_reductase, no gene assigned.
- coenzyme m + Methanol => H2O + methylcoenzyme m in the system. Methanol coenzyme M methyltransferase, no gene assigned.
- 5,6,7,8-tetrahydromethanopterin + methylcoenzyme m => 5-Methyl-5,6,7,8-tetrahydromethanopterin + coenzyme m in the system. 5 Methyl 5 6 7 8 tetrahydromethanopterin 2 mercaptoethanesulfonate, no gene assigned.
- coenzyme m + Dimethyl sulfide => Methanethiol + methylcoenzyme m in the system. Methylthiol coenzyme M methyltransferase, no gene assigned.
- H2O + methenyl-tetrahydrosarcinapterin => formyltetrahydrosarcinapterin in the system. Methenyl H4SPt cyclohydrolase, no gene assigned.
- chorismate => Prephenate in the system. chorismate_mutase, no gene assigned.
- NAD+ + Prephenate => 3-(4-Hydroxyphenyl)pyruvate + CO2 + NADH in the system. prephenate_dehydrogenase, no gene assigned.
- Prephenate => CO2 + H2O + Phenylpyruvate in the system. prephenate_dehydratase, no gene assigned.
- ATP + H2O + Hydrogenobyrinate a,c diamide => ADP + Cob(II)yrinate a,c diamide + Phosphate in the system. cobaltochelatase, no gene assigned.
- Cobyrinate => cobalt-precorrin 8 in the system. precorrin 8X methylmutase, no gene assigned.
- Cytosine + H2O => Ammonium + Uracil in the system. Cytosine_deaminase, no gene assigned.
- ATP + Ammonium + UTP => ADP + CTP + Phosphate in the system. CTP synthase NH3, no gene assigned.
- meso-2,6-Diaminoheptanedioate => CO2 + L-Lysine in the system. diaminopimelate_decarboxylase, no gene assigned.
- ATP + L-Lysine + tRNA(Lys) => AMP + L-Lysine-tRNA (Lys) + Diphosphate in the system. Lysyl tRNA synthetase, no gene assigned.
- D-Ribulose 5-phosphate => 3,4-dihydroxy-2-butanone 4-phosphate + Formate in the system. 3 4 Dihydroxy 2 butanone 4 phosphate synthase, no gene assigned.
- 4-(1-D-Ribitylamino)-5-aminouracil + 3,4-dihydroxy-2-butanone 4-phosphate => 6,7-Dimethyl-8-(1-D-ribityl)lumazine + 2 H2O + Phosphate in the system. riboflavin_synthase, no gene assigned.
- 2 6,7-Dimethyl-8-(1-D-ribityl)lumazine => 4-(1-D-Ribitylamino)-5-aminouracil + Riboflavin in the system. riboflavin_synthase, no gene assigned.
- 2-Amino-4-hydroxy-6-(erythro-1,2,3-trihydroxypropyl)dihydropteridine triphosphate + Formate => GTP + H2O in the system. GTP 7 8 8 9 dihydrolase, no gene assigned.
- Isopentenyl diphosphate + methyl-3-hydroxyl diphosphate => 3-hydroxy-geranyl diphsophate + Diphosphate in the system. dimethylallyltranstransferase 3 hydroxy, no gene assigned.
- 3-hydroxy-geranyl diphsophate + Isopentenyl diphosphate => 3-hydroxy-farnesyl diphosphate + Diphosphate in the system. geranyltranstransferase 3 hydroxy, no gene assigned.
- 3-hydroxy-farnesyl diphosphate + Isopentenyl diphosphate => 3-hydroxy-geranylgeranyl diphosphate + Diphosphate in the system. farnesyltranstransferase 3 hyroxy, no gene assigned.
- 2,5-Diamino-6-hydroxy-4-(5'-phosphoribosylamino)-pyrimidine + NADH => 2,5-diamino-6-ribitylamino-4(3H)-pyrimidinone 5'-phosphate + NAD+ in the system. 2 5 diamino 6 ribosylamino 4 3H pyrimidinone 5 phosphate reductase, no gene assigned.
- 2,5-diamino-6-ribitylamino-4(3H)-pyrimidinone 5'-phosphate + H2O => 5-Amino-6-(5'-phosphoribitylamino)uracil + Ammonium in the system. 2 5 diamino 6 ribitylamino 4 3H pyrimidinone 5 phosphate deaminase, no gene assigned.
- 2,5-Diamino-6-hydroxy-4-(5'-phosphoribosylamino)-pyrimidine + NADPH => 2,5-diamino-6-ribitylamino-4(3H)-pyrimidinone 5'-phosphate + NADP+ in the system. 2 5 diamino 6 ribosylamino 4 3H pyrimidinone 5 phosphate reductase nadph, no gene assigned.
- D-Fructose 1-phosphate => Dihydroxyacetone phosphate + D-Glyceraldehyde in the system. D Fructose 1 phosphate D glyceraldehyde 3 phosphate lyase, no gene assigned.
- Dihydroxyacetone phosphate + NADH => Glycerol 1-phosphate + NAD+ in the system. glycerol 1 phosphate dehydrogenase NAD, no gene assigned.
- Dihydroxyacetone phosphate + Iminoaspartate => 2 H2O + Phosphate + Quinolinate in the system. quinolinate_synthase, no gene assigned.
- ADP + Dihydroxyacetone phosphate => ATP + Dihydroxyacetone in the system. TP glycerone phosphotransferase, no gene assigned.
- Acetyl-CoA + D-Glucosamine 1-phosphate => N-Acetyl-D-glucosamine 1-phosphate + CoA in the system. glucosamine 1 phosphate N acetyltransferase, no gene assigned.
- N-Acetyl-D-glucosamine 1-phosphate + UTP => Diphosphate + UDP-N-acetyl-D-glucosamine in the system. UDP N acetylglucosamine diphosphorylase, no gene assigned.
- dTTP + D-Glucose 1-phosphate => dTDPglucose + Diphosphate in the system. glucose 1 phosphate thymidylyltransferase, no gene assigned.
- dTDPglucose => dTDP-4-dehydro-6-deoxy-D-glucose + H2O in the system. dTDPglucose 4 6 dehydratase, no gene assigned.
- dTDP-4-dehydro-6-deoxy-D-glucose => dTDP-4-dehydro-6-deoxy-L-mannose in the system. dTDP 4 dehydrorhamnose 3 5 epimerase, no gene assigned.
- dTDP-4-dehydro-6-deoxy-L-mannose + NADPH => dTDP-L-rhamnose + NADP+ in the system. dTDP 4 dehydrorhamnose reductase, no gene assigned.
- D-Glucose 1-phosphate + UTP => Diphosphate + UDPglucose in the system. UTP glucose 1 phosphate uridylyltransferase irreversible, no gene assigned.
- UDPglucose => UDP + Glycogen in the system. glycogen synthase (UDPGlc), no gene assigned.
- H2O + 2 NAD+ + UDPglucose => 2 NADH + UDP-D-glucuronate in the system. UDPglucose 6 dehydrogenase, no gene assigned.
- ATP + Glycine_betaine + H2O => ADP + Glycine betaine + Phosphate in the system. Glycine betaine transport via ABC system, no gene assigned.
- Oxidized glutathione + NADPH => 2 Reduced glutathione + NADP+ in the system. glutathione_oxidoreductase, no gene assigned.
- GTP + 2 H2O => triaminopyrimidine triphosphate + Formate in the system. glutathione_oxidoreductase, no gene assigned.
- Guanine + 5-Phospho-alpha-D-ribose 1-diphosphate => GMP + Diphosphate in the system. guanine_phosphoribosyltransferase, no gene assigned.
- 4-Methyl-5-(2-hydroxyethyl)-thiazole + ATP => 4-Methyl-5-(2-phosphoethyl)-thiazole + ADP in the system. hydroxyethylthiazole_kinase, no gene assigned.
- Acetoacetyl-CoA + Acetyl-CoA + H2O => CoA + Hydroxymethylglutaryl-CoA in the system. Hydroxymethylglutaryl CoA synthase ir, no gene assigned.
- Hydroxymethylglutaryl-CoA + 2 NADPH => CoA + (R)-Mevalonate + 2 NADP+ in the system. Hydroxymethylglutaryl CoA reductase ir, no gene assigned.
- ATP + (R)-Mevalonate => (R)-5-Phosphomevalonate + ADP in the system. mevalonate kinase atp, no gene assigned.
- 1-(2-Carboxyphenylamino)-1-deoxy-D-ribulose 5-phosphate => C'-(3-Indolyl)-glycerol 3-phosphate + CO2 + H2O in the system. indole 3 glycerol phosphate synthase, no gene assigned.
- C'-(3-Indolyl)-glycerol 3-phosphate + L-Serine => Glyceraldehyde 3-phosphate + H2O + L-Tryptophan in the system. tryptophan synthase indoleglycerol phosphate, no gene assigned.
- ATP + tRNA(Trp) + L-Tryptophan => AMP + Diphosphate + L-Tryptophanyl-tRNA(Trp) in the system. Tryptophanyl tRNA synthetase, no gene assigned.
- C'-(3-Indolyl)-glycerol 3-phosphate => Glyceraldehyde 3-phosphate + Indole in the system. tryptophan synthase indoleglycerol phosphate, no gene assigned.
- Indole + L-Serine => H2O + L-Tryptophan in the system. tryptophan synthase indole, no gene assigned.
- ATP + L-Isoleucine + tRNA(Ile) => AMP + L-Isoleucyl-tRNA(Ile) + Diphosphate in the system. Isoleucyl tRNA synthetase, no gene assigned.
- myo-Inositol + NAD+ => 2-Inosose + NADH in the system. inositol 2 dehydrogenase, no gene assigned.
- 3-Carboxy-2-hydroxy-4-methylpentanoate + NAD+ => 3-Carboxy-4-methyl-2-oxopentanoate + NADH in the system. 3 isopropylmalate dehydrogenase, no gene assigned.
- 2-Isopropylmaleate + H2O => 3-Carboxy-3-hydroxy-4-methylpentanoate in the system. 2 isopropylmalate hydratase, no gene assigned.
- ATP + L-Leucine + tRNA(Leu) => AMP + L-Leucyl-tRNA(Leu) + Diphosphate in the system. Leucyl tRNA synthetase, no gene assigned.
- 2-phospho-L-lactate + GTP => lactyl-(2)-diphospho-(5')-guanosine + Diphosphate in the system. LPPG_synthetase, no gene assigned.
- GDP + D-Mannose 1-phosphate => GDP-D-mannose + Phosphate in the system. mannose 1 phosphate guanylyltransferase GDP reversible, no gene assigned.
- Dolichyl phosphate + GDP-D-mannose => Dolichyl phosphate D-mannose + GDP in the system. GDPmannose dolichyl phosphate O beta D mannosyltransferase, no gene assigned.
- ATP + H2O + L-Methionine => S-Adenosyl-L-methionine + Phosphate + Diphosphate in the system. methionine_adenosyltransferase, no gene assigned.
- H2O + L-Methionine => 2-Oxobutanoate + Methanethiol + Ammonium in the system. methionine g lyase, no gene assigned.
- ATP + L-Methionine + tRNA(Met) => AMP + L-Methionyl-tRNA (Met) + Diphosphate in the system. Methionyl tRNA synthetase, no gene assigned.
- D-Glucose 6-phosphate => 1D-myo-Inositol 1-phosphate in the system. myo Inositol 1 phosphate synthase, no gene assigned.
- ADP + Magnesium protoporphyrin + Phosphate => ATP + H2O + Protoporphyrin in the system. Mg protoporphyrin IX magnesium lyase, no gene assigned.
- 5-Methylthioadenosine + Phosphate => 5-Methylthio-5-deoxy-D-ribose 1-phosphate + Adenine in the system. 5 methylthioadenosine phosphorylase, no gene assigned.
- Adenine + H2O => Hypoxanthine + Ammonium in the system. adenine_deaminase, no gene assigned.
- Adenine + 5-Phospho-alpha-D-ribose 1-diphosphate => AMP + Diphosphate in the system. adenine_phosphoribosyltransferase, no gene assigned.
- ADP + Phosphate => ATP + H2O in the system. H+-transporting two-sector ATPase;, no gene assigned.
- ATP + NAD+ => ADP + NADP+ in the system. NAD_kinase, no gene assigned.
- ADP + GTP => ATP + GDP in the system. nucleoside diphosphate kinase ATP GDP, no gene assigned.
- ADP + UTP => ATP + UDP in the system. nucleoside diphosphate kinase ATP UDP, no gene assigned.
- ADP + dTTP => ATP + dTDP in the system. nucleoside diphosphate kinase ATP dTDP, no gene assigned.
- ADP + ITP => ATP + IDP in the system. nucleoside diphosphate kinase ATP IDP, no gene assigned.
- ATP + NMN => NAD+ + Diphosphate in the system. nicotinamide nucleotide adenylyltransferase, no gene assigned.
- 5-hydroxybenzimidazole + Nicotinate D-ribonucleotide => N1-(5-Phospho-alpha-D-ribosyl)-5-hydroxybenzimidazole + Nicotinate in the system. Nicotinate nucleotide 5 hydroxybenzimidazole phosphoribosyltransferase, no gene assigned.
- N1-(5-Phospho-alpha-D-ribosyl)-5-hydroxybenzimidazole + H2O => Phosphate + N1-(alpha-D-ribosyl)-5-hydroxybenzimidazole in the system. alpha ribazole 5 phosphate phosphatase, no gene assigned.
- Adenosine-GDP-cobinamide + N1-(alpha-D-ribosyl)-5-hydroxybenzimidazole => Adenosylcobalamin-HBI + GMP in the system. Adenosylcobalamin 5 phosphate synthase, no gene assigned.
- ATP + Nicotinate D-ribonucleotide => Deamino-NAD+ + Diphosphate in the system. nicotinate nucleotide adenylyltransferase, no gene assigned.
- ATP + Deamino-NAD+ + Ammonium => AMP + NAD+ + Diphosphate in the system. NAD synthase nh3, no gene assigned.
- GTP + H2O => GDP + Phosphate in the system. nucleoside triphosphatase GTP, no gene assigned.
- H2O + UTP => Phosphate + UDP in the system. nucleoside triphosphatase UTP, no gene assigned.
- dTTP + H2O => dTDP + Phosphate in the system. nucleoside triphosphatase dTTP, no gene assigned.
- Orotate + 5-Phospho-alpha-D-ribose 1-diphosphate => Orotidine 5'-phosphate + Diphosphate in the system. orotate_phosphoribosyltransferase, no gene assigned.
- Orotidine 5'-phosphate => CO2 + UMP in the system. orotidine 5 phosphate decarboxylase, no gene assigned.
- 2,3-Bis(3-hydroxytetradecanoyl)-beta-D-glucosaminyl 1-phosphate + UMP => UDP-2,3-bis(3-hydroxytetradecanoyl)glucosamine + H2O in the system. UDP 2 3 bis 3 hydroxytetradecanoyl glucosamine diphosphatase, no gene assigned.
- ATP + UMP => ADP + UDP in the system. uridylate kinase UMP, no gene assigned.
- ATP + CoA + Phenylacetic acid => AMP + Phenylacetyl-CoA + Diphosphate in the system. phenylacetate CoA ligase, no gene assigned.
- 4-Hydroxyphenylacetate + ATP + CoA => AMP + 4-Hydroxyphenylacetyl-CoA + Diphosphate in the system. phenylacetate CoA ligase hydroxyphenylacetate, no gene assigned.
- ATP + CoA + Indole-3-acetate => AMP + S-2-(indol-3-yl)acetyl-CoA + Diphosphate in the system. phenylacetate CoA ligase indoleacetate, no gene assigned.
- D-Glucosamine 1-phosphate => D-Glucosamine 6-phosphate in the system. phosphoglucosamine_mutase, no gene assigned.
- ATP + L-Phenylalanine + tRNA(Phe) => AMP + L-Phenylalanyl-tRNA(Phe) + Diphosphate in the system. Phenylalanyl tRNA synthetase, no gene assigned.
- D-Mannose 1-phosphate => D-Mannose 6-phosphate in the system. phosphomannomutase, no gene assigned.
- H2O + Diphosphate => 2 Phosphate in the system. inorganic_diphosphatase, no gene assigned.
- ATP + Diphosphate => ADP + Inorganic triphosphate in the system. polyphosphate_kinase, no gene assigned.
- H2O + 1-(5-Phosphoribosyl)-AMP => 1-(5-Phosphoribosyl)-5-[(5-phosphoribosylamino)methylideneamino]imidazole-4-carboxamide in the system. phosphoribosyl AMP cyclohydrolase, no gene assigned.
- 1-(5-Phosphoribosyl)-5-[(5-phosphoribosylamino)methylideneamino]imidazole-4-carboxamide => 5-[(5-phospho-1-deoxyribulos-1-ylamino)methylideneamino]-1-(5-phosphoribosyl)imidazole-4-carboxamide in the system. 1 5 phosphoribosyl 5 [ 5 phosphoribosylamino methylideneamino imidazole 4 carboxamide isomerase irreversible, no gene assigned.
- AMP + 5-Phospho-alpha-D-ribose 1-diphosphate => ATP + alpha-D-Ribose 5-phosphate in the system. phosphoribosylpyrophosphate_synthetase, no gene assigned.
- 5-O-(1-Carboxyvinyl)-3-phosphoshikimate + Phosphate => Phosphoenolpyruvate + Shikimate 5-phosphate in the system. 3 phosphoshikimate 1 carboxyvinyltransferase, no gene assigned.
- N-Acetyl-D-mannosamine + H2O + Phosphoenolpyruvate => N-Acetylneuraminate + Phosphate in the system. phosphoenolpyruvate N acetyl D mannosamine, no gene assigned.
- H2O + L-sulfolactyl phosphate => Phosphate + L-sulfolactate in the system. 2 phosphosulfolactate phosphatase, no gene assigned.
- H2O + O-Phospho-L-serine => Phosphate + L-Serine in the system. phosphoserine phosphatase L serine, no gene assigned.
- CDP-2,3-digeranylgeranyl-sn-glycerol + L-Serine => CMP + 2,3-di-O-geranylgeranyl-sn-glyceroserine in the system. CDP 2 3 di O geranylgeranyl sn glyceroserine O archaetidyltransferase, no gene assigned.
- 2,3-di-O-geranylgeranyl-sn-glyceroserine + 8 NADPH => 2,3-O-phytanyl-sn-glycero-1-phosphoserine + 8 NADP+ in the system. archaetidylserine_hydrogenase, no gene assigned.
- CDP2O(3'-hydroxy)geranyl-3-O-geranyl-sn-glycerol + L-Serine => 2-O-(3'-hydroxy)geranyl-3-O-geranyl-sn-glyceroserine + CMP in the system. CDP 2 O 3 hydroxy geranyl 3 O geranyl sn glyceroserine O archaetidyltransferase, no gene assigned.
- 2-O-(3'-hydroxy)geranyl-3-O-geranyl-sn-glyceroserine + 7 NADPH => 2-O-(3'-hydroxy)phytanyl-3-O-phytanyl-sn-glycero-l-phosphoserine + 7 NADP+ in the system. hydroxyarchaetidylserine_hydrogenase, no gene assigned.
- L-Serine + 5,6,7,8-Tetrahydrofolate => Glycine + H2O + 5,10-Methylenetetrahydrofolate in the system. glycine_hydroxymethyltransferase, no gene assigned.
- ATP + Glycine + tRNA(Gly) => AMP + Glycyl-tRNA(Gly) + Diphosphate in the system. Glycyl tRNA synthetase, no gene assigned.
- Acetyl-CoA + L-Serine => O-Acetyl-L-serine + CoA in the system. serine O acetyltransferase, no gene assigned.
- ATP + L-Serine + tRNA(Ser) => AMP + Diphosphate + L-Seryl-tRNA(Ser) in the system. Seryl tRNA synthetase, no gene assigned.
- AMP => cAMP + H2O in the system. denosine 3 5 phosphate 5 nucleotidohydrolase, no gene assigned.
- Methylglyoxal + H2O + NAD+ => NADH + Pyruvate in the system. Pyruvaldehyde NAD oxidoreductase;, no gene assigned.
- 2-Hydroxyethylenedicarboxylate => CO2 + Pyruvate in the system. L serine ammonia lyase, no gene assigned.
- C00039 + AMP + m + Diphosphate => C00039_m + C00039_n + ATP in the system. Deoxyribonucleotide n Deoxyribonucleotide m ligase AMP forming, no gene assigned.
- Acyl-CoA + AMP + Diphosphate => Long-chain carboxylate + ATP + CoA in the system. Long chain carboxylate CoA ligase AMP forming, no gene assigned.
- N-Succinyl-L-glutamate + H2O => L-Glutamate + Succinate in the system. N succinyl L glutamate amidohydrolase, no gene assigned.
- H2O + 2 NAD+ + UDPgalactose => UDP-D-galacturonate + 2 NADH in the system. UTP alpha D hexose 1 phosphate uridylyltransferase, no gene assigned.
- ADP-ribose + H2O => AMP + alpha-D-Ribose 5-phosphate in the system. DP ribose ribophosphohydrolase, no gene assigned.
- CMP-N-acetylneuraminate + Diphosphate => N-Acetylneuraminate + CTP in the system. CTP N acetylneuraminate cytidylyltransferase, no gene assigned.
- H2O + IMP + NAD+ => NADH + Xanthosine 5'-phosphate in the system. IMP NAD oxidoreductase, no gene assigned.
- ATP + Ammonium + Xanthosine 5'-phosphate => AMP + GMP + Diphosphate in the system. GMP_synthase, no gene assigned.
- 3,4-Dihydroxybenzoate + H2O => 3-Dehydroshikimate in the system. 3 Dehydroshikimate hydro lyase, no gene assigned.
- 5-Dehydro-D-gluconate + NADH => D-Gluconate + NAD+ in the system. D Gluconate NAD 5 oxidoreductase, no gene assigned.
- L-Lyxose => L-Xylulose in the system. L lyxose aldose ketose isomerase, no gene assigned.
- UDP-N-acetylmuramoyl-L-alanyl-D-glutamate + ADP + Phosphate => D-Glutamate + UDP-N-acetylmuramoyl-L-alanine + ATP in the system. UDP N acetylmuramoyl L alanine D glutamate ligase ADP forming, no gene assigned.
- Chloramphenicol + Acetyl-CoA => Chloramphenicol 3-acetate + CoA in the system. cetyl CoA chloramphenicol O3 acetyltransferase, no gene assigned.
- ADP-D-ribose + [Dinitrogen reductase] => ADP-D-ribosyl-[dinitrogen reductase] + H2O in the system. DP D ribosyl [dinitrogen reductase] ADPribosylhydrolase, no gene assigned.
- N-Substituted aminoacyl-tRNA + H2O => N-Substituted amino acid + tRNA in the system. minoacyl tRNA aminoacylhydrolase, no gene assigned.
- Peptidylproline (omega=0) => Peptidylproline (omega=180) in the system. Peptidylproline cis trans isomerase, no gene assigned.
- Protein L-cysteine + DNA containing 6-O-methylguanine => Protein S-methyl-L-cysteine + DNA containing guanine in the system. DNA 6 O methylguanine protein L cysteine S methyltransferase, no gene assigned.
- 1,3-Diaminopropane + [eIF5A-precursor]-deoxyhypusine => Spermidine + [eIF5A-precursor]-lysine in the system. Spermidine eIF5A lysine 4 aminobutyltransferase, no gene assigned.
- ATP => Diphosphate in the system. TP tRNA adenylyltransferase, no gene assigned.
- NDP => Phosphate in the system. tRNA phosphate nucleotidyltransferase, no gene assigned.
- 3-Hydroxyanthranilate => o-Hydroxylaminobenzoate in the system. malonyl CoA isoflavone 7 O beta D glucoside 6 O malonyltransferase, no gene assigned.
- ATP + D-Ribose => ADP + alpha-D-Ribose 5-phosphate in the system. ribokinase, no gene assigned.
- cis-(homo)2aconitate + H2O => (R)-(homo)2citrate in the system. R homo 2citrate dehydratase, no gene assigned.
- H2O + cis-(homo)3aconitate => (R)-(homo)3citrate in the system. R homo 3citrate dehydratase, no gene assigned.
- 3-Sulfopyruvate + NADH => NAD+ + L-sulfolactate in the system. L sulfolactate dehydrogenase NAD, no gene assigned.
- 3-Sulfopyruvate => 2-sulfoacetaldehyde + CO2 in the system. sulfopyruvate_decarboxylase, no gene assigned.
- 2-sulfoacetaldehyde => coenzyme m in the system. SRXN, no gene assigned.
- L-Threonine O-3-phosphate => D-1-Aminopropan-2-ol O-phosphate + CO2 in the system. threonine phosphate decarboxylase, no gene assigned.
- H2O + O-Phospho-L-homoserine => Phosphate + L-Threonine in the system. threonine_synthase, no gene assigned.
- ADP + Thiamine diphosphate => ATP + Thiamin monophosphate in the system. thiamine phosphate kinase, no gene assigned.
- ATP + tRNA(Tyr) + L-Tyrosine => AMP + Diphosphate + L-Tyrosyl-tRNA(Tyr) in the system. tyrosyl tRNA synthetase, no gene assigned.
- UDPgalactose => UDPglucose in the system. UDPglucose 4 epimerase, no gene assigned.
- ADP + UDP => ATP + UMP in the system. UMP_kinase, no gene assigned.
- ATP + tRNA(Val) + L-Valine => AMP + Diphosphate + L-Valyl-tRNA(Val) in the system. Valyl tRNA synthetase, no gene assigned.
- H2O + Pseudouridine 5'-phosphate => alpha-D-Ribose 5-phosphate + Uracil in the system. yUMP_synthetase, no gene assigned.
- 2 NADH + FAD => 2 NAD+ + FADH2 in the system. reduced-riboflavin:NADP+ oxidoreductase (EC 1.5.1.30), no gene assigned.
- L-Alanine + ATP + tRNA(Ala) => L-Alanyl-tRNA(Ala) + AMP + Diphosphate in the system. Alanyl tRNA synthetase, no gene assigned.
- L-Cysteine + H2O => Hydrogen sulfide + Ammonium + Pyruvate in the system. Cysteine_Desulfhydrase, no gene assigned.
- ATP + L-Cysteine + tRNA(Cys) => AMP + L-Cysteinyl-tRNA(Cys) + Diphosphate in the system. Cysteinyl tRNA synthetase, no gene assigned.
- [Enzyme]-S-sulfanylcysteine + L-Alanine => [Enzyme]-cysteine + L-Cysteine in the system. L cysteine [ThiI] sulfurtransferase, no gene assigned.
- ATP + L-Cysteine + 1-deoxy-D-xylulose 5-phosphate + L-Tyrosine => 4-Hydroxy-benzyl alcohol + 4-Methyl-5-(2-phosphoethyl)-thiazole + L-Alanine + AMP + CO2 + H2O + Diphosphate in the system. thiazole phosphate synthesis, no gene assigned.